One subsystem of KBase model GCF_001606005.1, a genome-scale metabolic model of Brevibacterium linens: 46 reactions and 35 genes.
The model file names no subsystems; reactions are grouped by the subsystem or pathway that their identifiers have in BiGG, VMH, KEGG or MetaCyc, so a group may be only a fragment of its pathway.

reaction | equation | compartment | EC | gene rule | PMID
ATP:CMP phosphotransferase | ATP + CMP + H+ <=> ADP + CDP | cytosol | 2.7.4.14, 2.7.4.25 | A2T55_RS10860 | -
2'-Deoxycytidine diphosphate:oxidized-thioredoxin 2'-oxidoreductase | CDP + trdrd => H2O + dCDP + trdox | cytosol | 1.17.4.1 | A2T55_RS12805 and A2T55_RS12800 and A2T55_RS12795 | -
ATP:dCDP phosphotransferase | ATP + dCDP <=> ADP + dCTP | cytosol | 2.7.4.6 | A2T55_RS08430 | -
ATP:dCMP phosphotransferase | ATP + H+ + dCMP <=> ADP + dCDP | cytosol | 2.7.4.14, 2.7.4.25 | A2T55_RS10860 | -
NADPH:oxidized-thioredoxin oxidoreductase | NADPH + H+ + trdox <=> NADP + trdrd | cytosol | 1.6.4.5, 1.8.1.9 | A2T55_RS00645 and A2T55_RS00445 and A2T55_RS15060 | -
2'-Deoxyuridine 5'-diphosphate:oxidized-thioredoxin 2'-oxidoreductase | UDP + trdrd => H2O + dUDP + trdox | cytosol | 1.17.4.1 | A2T55_RS12805 and A2T55_RS12800 and A2T55_RS12795 | -
ATP:dUDP phosphotransferase | ATP + dUDP <=> ADP + dUTP | cytosol | 2.7.4.6 | A2T55_RS08430 | -
dUTP nucleotidohydrolase | H2O + dUTP => PPi + 2 H+ + dUMP | cytosol | 3.6.1.19, 3.6.1.23 | A2T55_RS10490 | -
ATP:deoxyuridine 5'-phosphotransferase | ATP + Deoxyuridine <=> ADP + H+ + dUMP | cytosol | 2.7.1.21 | A2T55_RS07505 and A2T55_RS07790 | -
2'-Deoxyuridine 5'-monophosphate phosphohydrolase | H2O + dUMP => Phosphate + Deoxyuridine | cytosol | 3.1.3.5 | A2T55_RS13315 | -
deoxyuridine:orthophosphate 2-deoxy-D-ribosyltransferase | Phosphate + Deoxyuridine <=> Uracil + deoxyribose-1-phosphate | cytosol | 2.4.2.1, 2.4.2.23, 2.4.2.3 | A2T55_RS13015 | -
uracil hydro-lyase (adding D-ribose 5-phosphate;pseudouridine-5'-phosphate-forming) | Uracil + ribose-5-phosphate => H2O + Pseudouridine 5'-phosphate | cytosol | 3.2.-.-, 4.2.1.70 | (A2T55_RS13320 and A2T55_RS11690) or (A2T55_RS13510 and A2T55_RS10590 and A2T55_RS10870) | -
UMP:diphosphate phospho-alpha-D-ribosyltransferase | Uracil + PRPP => PPi + H+ + UMP | cytosol | 2.4.2.9 | A2T55_RS09935 and A2T55_RS04400 | -
Uridine 5'-monophosphate phosphohydrolase | H2O + UMP => Phosphate + Uridine | cytosol | 3.1.3.5 | A2T55_RS13315 | -
GTP:uridine 5'-phosphotransferase | GTP + Uridine <=> GDP + H+ + UMP | cytosol | 2.7.1.48 | A2T55_RS04315 | -
ATP:uridine 5'-phosphotransferase | ATP + Uridine <=> ADP + H+ + UMP | cytosol | 2.7.1.48 | A2T55_RS04315 | -
ITP:uridine 5'-phosphotransferase | ITP + Uridine <=> H+ + IDP + UMP | cytosol | 2.7.1.48 | A2T55_RS04315 | -
ITP:cytidine 5'-phosphotransferase | ITP + Cytidine <=> CMP + H+ + IDP | cytosol | 2.7.1.48 | A2T55_RS10860 | -
ATP:UMP phosphotransferase | ATP + H+ + UMP => ADP + UDP | cytosol | 2.7.4.14, 2.7.4.22, 2.7.4.4 | - | -
thymidine:phosphate deoxy-alpha-D-ribosyltransferase | Phosphate + Thymidine <=> Thymine + deoxyribose-1-phosphate | cytosol | 2.4.2.2, 2.4.2.4 | A2T55_RS13030 | -
5,10-methylenetetrahydrofolate,NADPH:dUMP C-methyltransferase | 5-10-Methylenetetrahydrofolate + dUMP + FADH2 => FAD + H+ + Tetrahydrofolate + dTMP | cytosol | 2.1.1.148 | - | -
Thymidylate 5'-phosphohydrolase | H2O + dTMP => Phosphate + Thymidine | cytosol | 3.1.3.35, 3.1.3.5 | A2T55_RS13315 | -
ATP:thymidine 5'-phosphotransferase | ATP + Thymidine <=> ADP + H+ + dTMP | cytosol | 2.7.1.21 | A2T55_RS07505 and A2T55_RS07790 | -
ATP:dTMP phosphotransferase | ATP + H+ + dTMP <=> ADP + dTDP | cytosol | 2.7.4.12, 2.7.4.13, 2.7.4.9 | A2T55_RS05060 | -
ATP:dTDP phosphotransferase | ATP + dTDP <=> ADP + TTP | cytosol | 2.7.4.6 | A2T55_RS08430 | -
ATP:CDP phosphotransferase | ATP + CDP <=> ADP + CTP | cytosol | 2.7.4.6 | A2T55_RS08430 | -
UTP:ammonia ligase(ADP-forming) | ATP + NH3 + UTP <=> ADP + Phosphate + CTP + 2 H+ | cytosol | 6.3.4.2 | A2T55_RS10900 | -
2'-Deoxycytidine 5'-monophosphate phosphohydrolase | H2O + dCMP => Phosphate + Deoxycytidine | cytosol | 3.1.3.-, 3.1.3.5 | A2T55_RS13315 | -
Deoxycytidine aminohydrolase | H2O + H+ + Deoxycytidine => NH3 + Deoxyuridine | cytosol | 3.5.4.14, 3.5.4.5 | A2T55_RS13035 and A2T55_RS12545 | -
Cytosine aminohydrolase | H2O + H+ + Cytosine => NH3 + Uracil | cytosol | 3.5.4.1 | A2T55_RS05240 | -
Orotidine-5'-phosphate:diphosphate phospho-alpha-D-ribosyl-transferase | PRPP + Orotate => PPi + H+ + Orotidylic acid | cytosol | 2.4.2.10 | A2T55_RS16425 | -
orotidine-5'-phosphate carboxy-lyase (UMP-forming) | H+ + Orotidylic acid => CO2 + UMP | cytosol | 4.1.1.23 | A2T55_RS09905 | -
(S)-Dihydroorotate amidohydrolase | H2O + S-Dihydroorotate <=> H+ + N-Carbamoyl-L-aspartate | cytosol | 3.5.2.3 | A2T55_RS09925 | -
2',3'-Cyclic CMP 3'-nucleotidohydrolase | H2O + 2',3'-Cyclic CMP => H+ + 3'-CMP | cytosol | 3.1.4.16 | A2T55_RS07680 | -
Cytidine-5'-monophosphate phosphohydrolase | H2O + CMP => Phosphate + Cytidine | cytosol | 3.1.3.5, 3.1.3.91 | A2T55_RS13315 | -
GTP:cytidine 5'-phosphotransferase | GTP + Cytidine <=> GDP + CMP + H+ | cytosol | 2.7.1.-, 2.7.1.48 | A2T55_RS04315 | -
ATP:cytidine 5'-phosphotransferase | ATP + Cytidine <=> ADP + CMP + H+ | cytosol | 2.7.1.-, 2.7.1.213, 2.7.1.48 | A2T55_RS04315 | -
UTP:cytidine 5'-phosphotransferase | UTP + Cytidine <=> UDP + CMP + H+ | cytosol | 2.7.1.48 | A2T55_RS04315 | -
Cytidine aminohydrolase | H2O + H+ + Cytidine => NH3 + Uridine | cytosol | 3.5.4.5 | A2T55_RS13035 and A2T55_RS12545 | -
2',3'-Cyclic UMP 3'-nucleotidohydrolase | H2O + 2',3'-Cyclic UMP => H+ + 3'-UMP | cytosol | 3.1.4.16 | A2T55_RS07680 | -
5-Methylcytosine aminohydrolase | H2O + H+ + 5-Methylcytosine => NH3 + Thymine | cytosol | 3.5.4.1 | A2T55_RS05240 | -
P1,P4-bis(5'-uridyl)-tetraphosphate uridylohydrolase | H2O + UppppU => UTP + H+ + UMP | cytosol | 3.6.1.17 | A2T55_RS12150 | -
UTP:L-glutamine amido-ligase (ADP-forming) | H2O + ATP + L-Glutamine + UTP => ADP + Phosphate + L-Glutamate + CTP + 2 H+ | cytosol | 6.3.4.2 | A2T55_RS10900 | -
ATP:UDP phosphotransferase | ATP + UDP <=> ADP + UTP | cytosol | 2.7.4.6 | A2T55_RS08430 | -
hydrogen-carbonate:L-glutamine amido-ligase (ADP-forming, carbamate-phosphorylating) | H2O + 2 ATP + L-Glutamine + H2CO3 => 2 ADP + Phosphate + L-Glutamate + 2 H+ + Carbamoylphosphate | cytosol | 6.3.5.5 | A2T55_RS09910 and A2T55_RS09915 | -
Carbamoyl-phosphate:L-aspartate carbamoyltransferase | L-Aspartate + Carbamoylphosphate => Phosphate + H+ + N-Carbamoyl-L-aspartate | cytosol | 2.1.3.2 | A2T55_RS09930 | -

Subsystem: Pyrimidine metabolism